# Metabolic pathways - Moorella thermoacetica ATCC 39073 (part 5 of 5)
KEGG pathway mta01100
Organism: Moorella thermoacetica ATCC 39073 (Prokaryotes > Bacteria > Clostridia > Neomoorella)
The steps and any description are KEGG's general ones. This genome's genes are matched to them by orthology.

## Further reactions
2-Polyprenyl-6-methoxy-1,4-benzoquinone <=> 2-Polyprenyl-3-methyl-6-methoxy-1,4-benzoquinone. 2-Polyprenyl-6-methoxy-1,4-benzoquinone + S-Adenosyl-L-methionine <=> 2-Polyprenyl-3-methyl-6-methoxy-1,4-benzoquinone + S-Adenosyl-L-homocysteine (R08774). Catalysed by demethylmenaquinone methyltransferase / 2-methoxy-6-polyprenyl-1,4-benzoquinol methylase: Moth_1280.
Links Ubiquinol and Ubiquinone. 2 Ubiquinol + Oxygen + 4 H+ <=> 2 Ubiquinone + 2 H2O + 4 H+ (R11325, EC 7.1.1.7). Catalysed by cytochrome bd ubiquinol oxidase subunit I: Moth_2095; cytochrome bd ubiquinol oxidase subunit II: Moth_2096.
meso-2,6-Diaminoheptanedioate <=> UDP-N-acetylmuramoyl-L-alanyl-gamma-D-glutamyl-meso-2,6-diaminopimelate. ATP + UDP-N-acetylmuramoyl-L-alanyl-D-glutamate + meso-2,6-Diaminoheptanedioate <=> ADP + Orthophosphate + UDP-N-acetylmuramoyl-L-alanyl-gamma-D-glutamyl-meso-2,6-diaminopimelate (R02788, EC 6.3.2.13). Catalysed by UDP-N-acetylmuramoyl-L-alanyl-D-glutamate--2,6-diaminopimelate ligase: Moth_0838.
UDP-N-acetylmuramoyl-L-alanyl-gamma-D-glutamyl-meso-2,6-diaminopimelate <=> UDP-N-acetylmuramoyl-L-alanyl-D-glutamyl-6-carboxy-L-lysyl-D-alanyl-D-alanine. ATP + UDP-N-acetylmuramoyl-L-alanyl-gamma-D-glutamyl-meso-2,6-diaminopimelate + D-Alanyl-D-alanine <=> ADP + Orthophosphate + UDP-N-acetylmuramoyl-L-alanyl-D-glutamyl-6-carboxy-L-lysyl-D-alanyl-D-alanine (R04617, EC 6.3.2.10). Catalysed by UDP-N-acetylmuramoyl-tripeptide--D-alanyl-D-alanine ligase: Moth_0839.
UDP-N-acetylmuramoyl-L-alanyl-D-glutamyl-6-carboxy-L-lysyl-D-alanyl-D-alanine <=> Undecaprenyl-diphospho-N-acetylmuramoyl-L-alanyl-D-glutamyl-meso-2,6-diaminopimeloyl-D-alanyl-D-alanine. UDP-N-acetylmuramoyl-L-alanyl-D-glutamyl-6-carboxy-L-lysyl-D-alanyl-D-alanine + di-trans,poly-cis-Undecaprenyl phosphate <=> UMP + Undecaprenyl-diphospho-N-acetylmuramoyl-L-alanyl-D-glutamyl-meso-2,6-diaminopimeloyl-D-alanyl-D-alanine (R05630, EC 2.7.8.13). Catalysed by phospho-N-acetylmuramoyl-pentapeptide-transferase: Moth_0840.
Undecaprenyl-diphospho-N-acetylmuramoyl-L-alanyl-D-glutamyl-meso-2,6-diaminopimeloyl-D-alanyl-D-alanine <=> Undecaprenyl-diphospho-N-acetylmuramoyl-(N-acetylglucosamine)-L-alanyl-D-glutamyl-meso-2,6-diaminopimeloyl-D-alanyl-D-alanine. Undecaprenyl-diphospho-N-acetylmuramoyl-L-alanyl-D-glutamyl-meso-2,6-diaminopimeloyl-D-alanyl-D-alanine + UDP-N-acetyl-alpha-D-glucosamine <=> Undecaprenyl-diphospho-N-acetylmuramoyl-(N-acetylglucosamine)-L-alanyl-D-glutamyl-meso-2,6-diaminopimeloyl-D-alanyl-D-alanine + UDP (R05032, EC 2.4.1.227). Catalysed by UDP-N-acetylglucosamine--N-acetylmuramyl-(pentapeptide) pyrophosphoryl-undecaprenol N-acetylglucosamine transferase: Moth_0843.
D-Glucose + ADP-glucose <=> alpha,alpha-Trehalose. ADP-glucose + D-Glucose <=> alpha,alpha-Trehalose + ADP (R08946, EC 2.4.1.245). Catalysed by trehalose synthase: Moth_1812.
UDP-glucose <=> alpha,alpha'-Trehalose 6-phosphate. UDP-glucose + alpha-D-Glucose 6-phosphate <=> UDP + alpha,alpha'-Trehalose 6-phosphate (R02737, EC 2.4.1.15). Catalysed by trehalose 6-phosphate synthase: Moth_1367.
alpha,alpha'-Trehalose 6-phosphate <=> alpha,alpha-Trehalose. alpha,alpha'-Trehalose 6-phosphate + H2O <=> alpha,alpha-Trehalose + Orthophosphate (R02778, EC 3.1.3.12). Catalysed by trehalose 6-phosphate phosphatase: Moth_1368.
UDP-glucose <=> alpha,alpha-Trehalose. UDP-glucose + D-Glucose <=> alpha,alpha-Trehalose + UDP (R11306, EC 2.4.1.245). Catalysed by trehalose synthase: Moth_1812.
O-Succinyl-L-homoserine <=> 2-Oxobutanoate. O-Succinyl-L-homoserine + H2O <=> 2-Oxobutanoate + Succinate + Ammonia (R00999, EC 2.5.1.48). Catalysed by cystathionine gamma-synthase: Moth_1989.
O-Succinyl-L-homoserine <=> L-Homocysteine. O-Succinyl-L-homoserine + Hydrogen sulfide <=> L-Homocysteine + Succinate (R01288, EC 2.5.1.48). Catalysed by cystathionine gamma-synthase: Moth_1989.
Phenylacetyl-CoA <=> Phenylacetic acid. Phenylacetyl-CoA + H2O <=> Phenylacetic acid + CoA (R09840, EC 3.1.2.-). Catalysed by acyl-CoA thioesterase: Moth_0402.
Formylanthranilate <=> Anthranilate. Formylanthranilate + H2O <=> Formate + Anthranilate (R00988, EC 3.5.1.9). Catalysed by arylformamidase: Moth_2301.
Nicotinate D-ribonucleotide <=> Nicotinate. Nicotinate D-ribonucleotide + Diphosphate + ADP + Orthophosphate <=> Nicotinate + 5-Phospho-alpha-D-ribose 1-diphosphate + ATP + H2O + H+ (R01724, EC 6.3.4.21). Catalysed by nicotinate phosphoribosyltransferase: Moth_1836.
Nicotinate <=> 6-Hydroxynicotinate. Nicotinate + NADP+ + H2O <=> 6-Hydroxynicotinate + NADPH + H+ (R01720, EC 1.17.1.5). Catalysed by nicotinate dehydrogenase large molybdopterin subunit: Moth_1226; nicotinate dehydrogenase medium molybdopterin subunit: Moth_1225.
Nicotinate D-ribonucleotide <=> Nicotinate D-ribonucleoside. Nicotinate D-ribonucleotide + H2O <=> Nicotinate D-ribonucleoside + Orthophosphate (R03346, EC 3.1.3.5). Catalysed by 5'/3'-nucleotidase: Moth_1144.
NAD+ <=> NADP+. ATP + NAD+ <=> ADP + NADP+ (R00104, EC 2.7.1.23). Catalysed by NAD+ kinase: Moth_1509.
dGDP <=> dGTP. dGTP + Pyruvate <=> dGDP + Phosphoenolpyruvate (R01858, EC 2.7.1.40). Catalysed by pyruvate kinase: Moth_1867.
dGDP <=> dGMP. ATP + dGMP <=> ADP + dGDP (R02090, EC 2.7.4.8). Catalysed by guanylate kinase: Moth_2099.
dCDP <=> dCMP. ATP + dCMP <=> ADP + dCDP (R01665, EC 2.7.4.25). Catalysed by CMP/dCMP kinase: Moth_1331.
L-Alanine <=> D-Alanine (R00401, EC 5.1.1.1). Catalysed by alanine racemase: Moth_2167, Moth_2407.
Formylmethanofuran <=> Formate. Formylmethanofuran + H2O <=> Formate + Methanofuran (R08060, EC 1.2.7.12). Catalysed by formylmethanofuran dehydrogenase subunit E: Moth_1467.
Formate <=> CO2. Formate + NAD+ <=> H+ + CO2 + NADH (R00519, EC 1.17.1.9). Catalysed by formate dehydrogenase subunit gamma: Moth_0452.
Indole <=> L-Tryptophan. L-Serine + Indole <=> L-Tryptophan + H2O (R00674, EC 4.2.1.20). Catalysed by tryptophan synthase alpha chain: Moth_1336; tryptophan synthase beta chain: Moth_1337.
O-Phospho-L-serine <=> L-Cysteine. O-Phospho-L-serine + Hydrogen sulfide <=> L-Cysteine + Orthophosphate (R07274, EC 2.5.1.47). Catalysed by cysteine synthase: Moth_1706, Moth_1971.
Thymine <=> Thymidine. Thymidine + Orthophosphate <=> Thymine + 2-Deoxy-D-ribose 1-phosphate (R01570, EC 2.4.2.2). Catalysed by pyrimidine-nucleoside phosphorylase: Moth_2275.
dTTP <=> dTMP. dTTP + H2O <=> dTMP + Diphosphate (R11323, EC 3.6.1.-). Catalysed by nucleoside triphosphate pyrophosphatase: Moth_0535.
Thymidine <=> dTMP. dTMP + H2O <=> Thymidine + Orthophosphate (R01569, EC 3.1.3.5). Catalysed by 5'/3'-nucleotidase: Moth_1144.
Biotin <=> Biotinyl-5'-AMP. ATP + Biotin <=> Diphosphate + Biotinyl-5'-AMP (R01074, EC 6.3.4.15). Catalysed by BirA family transcriptional regulator, biotin operon repressor / biotin---[acetyl-CoA-carboxylase] ligase: Moth_0143.
Biotinyl-5'-AMP <=> Holo-[carboxylase]. Biotinyl-5'-AMP + Apo-[carboxylase] <=> AMP + Holo-[carboxylase] (R05145, EC 6.3.4.15). Catalysed by BirA family transcriptional regulator, biotin operon repressor / biotin---[acetyl-CoA-carboxylase] ligase: Moth_0143.
Starch <=> Dextrin. Starch <=> Dextrin + Maltose (R02112, EC 3.2.1.133). Catalysed by cyclomaltodextrinase / maltogenic alpha-amylase / neopullulanase: Moth_1856.
Cyclomaltodextrin <=> Maltodextrin. Cyclomaltodextrin + H2O <=> Maltodextrin (R03122, EC 3.2.1.54). Catalysed by cyclomaltodextrinase / maltogenic alpha-amylase / neopullulanase: Moth_1856.
Maltodextrin <=> Maltose. Maltodextrin + H2O <=> Maltose (R11262, EC 3.2.1.133). Catalysed by cyclomaltodextrinase / maltogenic alpha-amylase / neopullulanase: Moth_1856.
Maltose <=> D-Glucose. Amylose + n D-Glucose <=> n Maltose (R05196, EC 2.4.1.25). Catalysed by 4-alpha-glucanotransferase: Moth_1850.
S-Adenosyl-L-homocysteine <=> S-Inosyl-L-homocysteine. S-Adenosyl-L-homocysteine + H2O <=> S-Inosyl-L-homocysteine + Ammonia (R00193, EC 3.5.4.28). Catalysed by 5-methylthioadenosine/S-adenosylhomocysteine deaminase: Moth_0963, Moth_1224.
Reduced FMN <=> Prenylated FMNH2. Dimethylallyl phosphate + Reduced FMN <=> Prenylated FMNH2 + Orthophosphate (R11225, EC 2.5.1.129). Catalysed by flavin prenyltransferase: Moth_0094.
Propanoate <=> Propanoyl-CoA. ATP + Propanoate + CoA <=> ADP + Orthophosphate + Propanoyl-CoA (R00920, EC 6.2.1.13). Catalysed by acetate---CoA ligase (ADP-forming): Moth_0380.
Propanoate <=> Propanoyl-CoA. ATP + Propanoate + CoA <=> AMP + Diphosphate + Propanoyl-CoA (R00925, EC 6.2.1.1). Catalysed by acetyl-CoA synthetase: Moth_2170.
Propanoate <=> Propanoyl-CoA. Acetyl-CoA + Propanoate <=> Acetate + Propanoyl-CoA (R00928, EC 2.8.3.1). Catalysed by propionate CoA-transferase: Moth_1259.
Propanoate <=> Propanoyl phosphate. ATP + Propanoate <=> ADP + Propanoyl phosphate (R01353, EC 2.7.2.1). Catalysed by acetate kinase: Moth_0940.
D-Tagatose 6-phosphate <=> D-Tagatose 1,6-bisphosphate. D-Tagatose 6-phosphate + ATP <=> D-Tagatose 1,6-bisphosphate + ADP (R03236, EC 2.7.1.11, 2.7.1.144). Catalysed by 6-phosphofructokinase 1: Moth_1868; tagatose 6-phosphate kinase: Moth_0611; ATP-dependent phosphofructokinase / diphosphate-dependent phosphofructokinase: Moth_1234, Moth_1738.
D-Tagatose 1,6-bisphosphate <=> D-Glyceraldehyde 3-phosphate. D-Tagatose 1,6-bisphosphate <=> Glycerone phosphate + D-Glyceraldehyde 3-phosphate (R01069, EC 4.1.2.40). Catalysed by tagatose 1,6-diphosphate aldolase GatY/KbaY: Moth_0609.
D-Tagatose 6-phosphate <=> D-Tagatose 1,6-bisphosphate. CTP + D-Tagatose 6-phosphate <=> CDP + D-Tagatose 1,6-bisphosphate (R03237, EC 2.7.1.11). Catalysed by 6-phosphofructokinase 1: Moth_1868.
D-Tagatose 6-phosphate <=> D-Tagatose 1,6-bisphosphate. UTP + D-Tagatose 6-phosphate <=> UDP + D-Tagatose 1,6-bisphosphate (R03238, EC 2.7.1.11). Catalysed by 6-phosphofructokinase 1: Moth_1868.
D-Tagatose 6-phosphate <=> D-Tagatose 1,6-bisphosphate. ITP + D-Tagatose 6-phosphate <=> IDP + D-Tagatose 1,6-bisphosphate (R03239, EC 2.7.1.11). Catalysed by 6-phosphofructokinase 1: Moth_1868.
Glycerone <=> Glycerol. Glycerol + NAD+ <=> Glycerone + NADH + H+ (R01034, EC 1.1.1.6). Catalysed by glycerol dehydrogenase: Moth_0464.
Putrescine <=> 4-Aminobutyraldehyde. Putrescine + 2-Oxoglutarate <=> 4-Aminobutyraldehyde + L-Glutamate (R01155, EC 2.6.1.82). Catalysed by putrescine aminotransferase: Moth_1785.
5-Hydroxy-N-formylkynurenine <=> 5-Hydroxykynurenine. 5-Hydroxy-N-formylkynurenine + H2O <=> 5-Hydroxykynurenine + Formate (R04911, EC 3.5.1.9). Catalysed by arylformamidase: Moth_2301.
3,4-Dihydroxymandelaldehyde <=> 3,4-Dihydroxyphenylethyleneglycol. 3,4-Dihydroxyphenylethyleneglycol + NAD+ <=> 3,4-Dihydroxymandelaldehyde + NADH + H+ (R04880, EC 1.1.1.1). Catalysed by alcohol dehydrogenase: Moth_1911.
Creatinine <=> Creatine. Creatinine + H2O <=> Creatine (R01884, EC 3.5.2.10). Catalysed by creatinine amidohydrolase: Moth_2272.
Creatinine <=> N-Methylhydantoin. Creatinine + H2O <=> N-Methylhydantoin + Ammonia (R02922, EC 3.5.4.21). Catalysed by cytosine/creatinine deaminase: Moth_0460.
N-Methylhydantoin <=> N-Carbamoylsarcosine. ATP + N-Methylhydantoin + 2 H2O <=> ADP + Orthophosphate + N-Carbamoylsarcosine (R03187, EC 3.5.2.14). Catalysed by N-methylhydantoinase A: Moth_1967; N-methylhydantoinase B: Moth_1966.
3'-Phosphoadenylyl sulfate <=> Adenylyl sulfate. 3'-Phosphoadenylyl sulfate + H2O <=> Adenylyl sulfate + Orthophosphate (R00508, EC 3.1.3.7). Catalysed by bifunctional oligoribonuclease and PAP phosphatase NrnA: Moth_1052.
D-Tagatose <=> D-Tagatose 6-phosphate. ATP + D-Tagatose <=> ADP + D-Tagatose 6-phosphate (R02927, EC 2.7.1.101). Catalysed by tagatose kinase: Moth_0615.
sn-Glycerol 3-phosphate <=> Glycerone phosphate. sn-Glycerol 3-phosphate + NAD+ <=> Glycerone phosphate + NADH + H+ (R00842, EC 1.1.1.94). Catalysed by glycerol-3-phosphate dehydrogenase (NAD(P)+): Moth_1320.
sn-Glycerol 3-phosphate <=> Glycerone phosphate. sn-Glycerol 3-phosphate + NADP+ <=> Glycerone phosphate + NADPH + H+ (R00844, EC 1.1.1.94). Catalysed by glycerol-3-phosphate dehydrogenase (NAD(P)+): Moth_1320.
sn-Glycerol 3-phosphate <=> 1-Acyl-sn-glycerol 3-phosphate. Acyl phosphate + sn-Glycerol 3-phosphate <=> 1-Acyl-sn-glycerol 3-phosphate + Orthophosphate (R12241, EC 2.3.1.275). Catalysed by acyl phosphate:glycerol-3-phosphate acyltransferase: Moth_1321.
1,2-Diacyl-sn-glycerol <=> Phosphatidate. ATP + 1,2-Diacyl-sn-glycerol <=> ADP + Phosphatidate (R02240, EC 2.7.1.107). Catalysed by diacylglycerol kinase (ATP): Moth_0596.
1,2-Diacyl-sn-glycerol <=> 1,2-Diacyl-3-alpha-D-glucosyl-sn-glycerol. UDP-glucose + 1,2-Diacyl-sn-glycerol <=> UDP + 1,2-Diacyl-3-alpha-D-glucosyl-sn-glycerol (R10850, EC 2.4.1.337). Catalysed by 1,2-diacylglycerol 3-alpha-glucosyltransferase: Moth_1133.
[Glycine cleavage system H]-N6-octanoyl-L-lysine <=> Dihydrolipoylprotein (R12691). Catalysed by lipoyl synthase: Moth_0446; lipoyl synthase: Moth_0445.
CDP-diacylglycerol <=> Phosphatidylglycerophosphate. CDP-diacylglycerol + sn-Glycerol 3-phosphate <=> CMP + Phosphatidylglycerophosphate (R01801, EC 2.7.8.5). Catalysed by CDP-diacylglycerol---glycerol-3-phosphate 3-phosphatidyltransferase: Moth_1075.
Phosphatidylglycerophosphate <=> Phosphatidylglycerol. Phosphatidylglycerophosphate + H2O <=> Phosphatidylglycerol + Orthophosphate (R02029, EC 3.1.3.27). Catalysed by phosphatidylglycerophosphatase: Moth_1559.
D-Glucose 6-phosphate <=> D-Glucose. ATP + D-Glucose <=> ADP + D-Glucose 6-phosphate (R00299, EC 2.7.1.2). Catalysed by glucokinase: Moth_0832.
D-Glucose 6-phosphate <=> D-Fructose 6-phosphate (R00771, EC 5.3.1.9). Catalysed by glucose-6-phosphate isomerase, archaeal: Moth_0508; glucose/mannose-6-phosphate isomerase: Moth_0610.
L-Fuculose 1-phosphate <=> Glycerone phosphate. L-Fuculose 1-phosphate <=> Glycerone phosphate + (S)-Lactaldehyde (R02262, EC 4.1.2.17). Catalysed by L-fuculose-phosphate aldolase: Moth_0704.
Trithionate <=> HSO3-. Trithionate + HO- + NAD+ + 2 H2O <=> 3 HSO3- + NADH + H+ (R00295, EC 1.8.1.22). Catalysed by dissimilatory sulfite reductase alpha subunit: Moth_1601, Moth_1630; dissimilatory sulfite reductase beta subunit: Moth_1600, Moth_1629.
4-Hydroxy-2-oxoglutarate <=> Glyoxylate. 4-Hydroxy-2-oxoglutarate <=> Pyruvate + Glyoxylate (R00470, EC 4.1.3.42). Catalysed by 2-dehydro-3-deoxyphosphogluconate aldolase / (4S)-4-hydroxy-2-oxoglutarate aldolase: Moth_0420.
L-Asparagine <=> L-Aspartate. ATP + L-Aspartate + L-Glutamine + H2O <=> AMP + Diphosphate + L-Asparagine + L-Glutamate (R00578, EC 6.3.5.4). Catalysed by asparagine synthase (glutamine-hydrolysing): Moth_1299.
ITP <=> IMP. ITP + H2O <=> IMP + Diphosphate (R00720, EC 3.6.1.66). Catalysed by XTP/dITP diphosphohydrolase: Moth_0520.
ITP <=> IDP. ATP + IDP <=> ADP + ITP (R00722, EC 2.7.4.6). Catalysed by nucleoside-diphosphate kinase: Moth_0106.
Ethanol <=> Acetaldehyde. Ethanol + NAD+ <=> Acetaldehyde + NADH + H+ (R00754, EC 1.1.1.1). Catalysed by alcohol dehydrogenase: Moth_1911.
D-Sorbitol <=> D-Fructose. D-Sorbitol + NAD+ <=> D-Fructose + NADH + H+ (R00875, EC 1.1.1.14). Catalysed by L-iditol 2-dehydrogenase: Moth_2268.
ADP-ribose <=> D-Ribose 5-phosphate. ADP-ribose + H2O <=> AMP + D-Ribose 5-phosphate (R01054, EC 3.6.1.13, 3.6.1.-). Catalysed by ADP-ribose diphosphatase: Moth_1504.
Butanal <=> Butanoyl-CoA. Butanal + CoA + NAD+ <=> Butanoyl-CoA + NADH + H+ (R01172, EC 1.2.1.10). Catalysed by acetaldehyde dehydrogenase: Moth_1776.
O-Acetyl-L-homoserine <=> L-Homocysteine. O-Acetyl-L-homoserine + Hydrogen sulfide <=> L-Homocysteine + Acetate (R01287, EC 2.5.1.49). Catalysed by O-acetylhomoserine (thiol)-lyase: Moth_1309.
5-Methylcytosine <=> Thymine. 5-Methylcytosine + H2O <=> Thymine + Ammonia (R01411, EC 3.5.4.1). Catalysed by cytosine/creatinine deaminase: Moth_0460.
D-Xylose <=> D-Xylulose (R01432, EC 5.3.1.5). Catalysed by xylose isomerase: Moth_2026.
Cob(I)alamin <=> Cobamide coenzyme. ATP + Cob(I)alamin <=> Triphosphate + Cobamide coenzyme (R01492, EC 2.5.1.17). Catalysed by cob(I)alamin adenosyltransferase: Moth_1351.
Deoxycytidine <=> dCMP. dCMP + H2O <=> Deoxycytidine + Orthophosphate (R01664, EC 3.1.3.5). Catalysed by 5'/3'-nucleotidase: Moth_1144.
(R)-S-Lactoylglutathione <=> (R)-Lactate. (R)-S-Lactoylglutathione + H2O <=> Glutathione + (R)-Lactate (R01736, EC 3.1.2.6). Catalysed by hydroxyacylglutathione hydrolase: Moth_1678.
O-Acetyl-L-homoserine <=> L-Homoserine. Acetyl-CoA + L-Homoserine <=> CoA + O-Acetyl-L-homoserine (R01776, EC 2.3.1.31). Catalysed by homoserine O-acetyltransferase/O-succinyltransferase: Moth_1308.
O-Acetyl-L-homoserine <=> L-Homocysteine. O-Acetyl-L-homoserine + Thiosulfate + Thioredoxin + H+ <=> L-Homocysteine + Sulfite + Thioredoxin disulfide + Acetate (R02026). Catalysed by cystathionine gamma-synthase: Moth_1989; O-acetylhomoserine (thiol)-lyase: Moth_1309.
(S)-Lactaldehyde <=> Methylglyoxal. (S)-Lactaldehyde + NAD+ <=> Methylglyoxal + NADH + H+ (R10715, EC 1.1.1.6). Catalysed by glycerol dehydrogenase: Moth_0464.
Nicotinamide-beta-riboside <=> Nicotinamide D-ribonucleotide. Nicotinamide D-ribonucleotide + H2O <=> Nicotinamide-beta-riboside + Orthophosphate (R02323, EC 3.1.3.5). Catalysed by 5'/3'-nucleotidase: Moth_1144.
Nicotinamide D-ribonucleotide <=> NAD+. ATP + Nicotinamide D-ribonucleotide <=> Diphosphate + NAD+ (R00137, EC 2.7.7.18). Catalysed by nicotinate-nucleotide adenylyltransferase: Moth_0564.
Deoxycytidine <=> Deoxyuridine. Deoxycytidine + H2O <=> Deoxyuridine + Ammonia (R02485, EC 3.5.4.5). Catalysed by cytidine deaminase: Moth_0599.
Deoxyuridine <=> dUMP. dUMP + H2O <=> Deoxyuridine + Orthophosphate (R02102, EC 3.1.3.5). Catalysed by 5'/3'-nucleotidase: Moth_1144.
Deoxyuridine <=> Uracil. Deoxyuridine + Orthophosphate <=> Uracil + 2-Deoxy-D-ribose 1-phosphate (R02484, EC 2.4.2.2). Catalysed by pyrimidine-nucleoside phosphorylase: Moth_2275.
beta-D-Fructose 6-phosphate <=> alpha-D-Glucose 6-phosphate. alpha-D-Glucose 6-phosphate <=> beta-D-Fructose 6-phosphate (R02740, EC 5.3.1.9). Catalysed by glucose-6-phosphate isomerase, archaeal: Moth_0508; glucose/mannose-6-phosphate isomerase: Moth_0610.
2-Deoxy-D-ribose 1-phosphate <=> 2-Deoxy-D-ribose 5-phosphate (R02749, EC 5.4.2.7). Catalysed by phosphopentomutase: Moth_1500.
3-Oxoacyl-[acyl-carrier protein] <=> (3R)-3-Hydroxyacyl-[acyl-carrier protein]. (3R)-3-Hydroxyacyl-[acyl-carrier protein] + NADP+ <=> 3-Oxoacyl-[acyl-carrier protein] + NADPH + H+ (R02767, EC 1.1.1.100). Catalysed by 3-oxoacyl-[acyl-carrier protein] reductase: Moth_0426, Moth_0948.
(3R)-3-Hydroxyacyl-[acyl-carrier protein] <=> trans-2,3-Dehydroacyl-[acyl-carrier protein]. (3R)-3-Hydroxyacyl-[acyl-carrier protein] <=> trans-2,3-Dehydroacyl-[acyl-carrier protein] + H2O (R10208, EC 4.2.1.59). Catalysed by 3-hydroxyacyl-[acyl-carrier-protein] dehydratase: Moth_0217.
UDP-N-acetylmuramoyl-L-alanine <=> UDP-N-acetylmuramoyl-L-alanyl-D-glutamate. ATP + UDP-N-acetylmuramoyl-L-alanine + D-Glutamate <=> ADP + Orthophosphate + UDP-N-acetylmuramoyl-L-alanyl-D-glutamate (R02783, EC 6.3.2.9). Catalysed by UDP-N-acetylmuramoylalanine--D-glutamate ligase: Moth_0841.
UDP-N-acetylmuramoyl-L-alanyl-gamma-D-glutamyl-L-lysine <=> UDPMurNAc(oyl-L-Ala-D-gamma-Glu-L-Lys-D-Ala-D-Ala). ATP + UDP-N-acetylmuramoyl-L-alanyl-gamma-D-glutamyl-L-lysine + D-Alanyl-D-alanine <=> ADP + Orthophosphate + UDPMurNAc(oyl-L-Ala-D-gamma-Glu-L-Lys-D-Ala-D-Ala) (R04573, EC 6.3.2.10). Catalysed by UDP-N-acetylmuramoyl-tripeptide--D-alanyl-D-alanine ligase: Moth_0839.
UDPMurNAc(oyl-L-Ala-D-gamma-Glu-L-Lys-D-Ala-D-Ala) <=> MurAc(oyl-L-Ala-D-gamma-Glu-L-Lys-D-Ala-D-Ala)-diphospho-undecaprenol. UDPMurNAc(oyl-L-Ala-D-gamma-Glu-L-Lys-D-Ala-D-Ala) + di-trans,poly-cis-Undecaprenyl phosphate <=> UMP + MurAc(oyl-L-Ala-D-gamma-Glu-L-Lys-D-Ala-D-Ala)-diphospho-undecaprenol (R05629, EC 2.7.8.13). Catalysed by phospho-N-acetylmuramoyl-pentapeptide-transferase: Moth_0840.
MurAc(oyl-L-Ala-D-gamma-Glu-L-Lys-D-Ala-D-Ala)-diphospho-undecaprenol <=> Undecaprenyl-diphospho-N-acetylmuramoyl-(N-acetylglucosamine)-L-alanyl-gamma-D-glutamyl-L-lysyl-D-alanyl-D-alanine. MurAc(oyl-L-Ala-D-gamma-Glu-L-Lys-D-Ala-D-Ala)-diphospho-undecaprenol + UDP-N-acetyl-alpha-D-glucosamine <=> Undecaprenyl-diphospho-N-acetylmuramoyl-(N-acetylglucosamine)-L-alanyl-gamma-D-glutamyl-L-lysyl-D-alanyl-D-alanine + UDP (R05662, EC 2.4.1.227). Catalysed by UDP-N-acetylglucosamine--N-acetylmuramyl-(pentapeptide) pyrophosphoryl-undecaprenol N-acetylglucosamine transferase: Moth_0843.
Undecaprenyl-diphospho-N-acetylmuramoyl-(N-acetylglucosamine)-L-alanyl-gamma-D-glutamyl-L-lysyl-D-alanyl-D-alanine <=> Undecaprenyl-diphospho-N-acetylmuramoyl-(N-acetylglucosamine)-L-alanyl-D-isoglutaminyl-L-lysyl-D-alanyl-D-alanine. ATP + Undecaprenyl-diphospho-N-acetylmuramoyl-(N-acetylglucosamine)-L-alanyl-gamma-D-glutamyl-L-lysyl-D-alanyl-D-alanine + Ammonia <=> ADP + Orthophosphate + Undecaprenyl-diphospho-N-acetylmuramoyl-(N-acetylglucosamine)-L-alanyl-D-isoglutaminyl-L-lysyl-D-alanyl-D-alanine (R05030, EC 6.3.5.13). Catalysed by lipid II isoglutaminyl synthase (glutamine-hydrolysing): Moth_0995; lipid II isoglutaminyl synthase (glutamine-hydrolysing): Moth_0996.
XTP <=> Xanthosine 5'-phosphate. XTP + H2O <=> Xanthosine 5'-phosphate + Diphosphate (R02720, EC 3.6.1.66). Catalysed by XTP/dITP diphosphohydrolase: Moth_0520.
Pantetheine <=> Pantetheine 4'-phosphate. ATP + Pantetheine <=> ADP + Pantetheine 4'-phosphate (R02971, EC 2.7.1.33). Catalysed by type III pantothenate kinase: Moth_0146.
3-Mercaptolactate <=> Mercaptopyruvate. 3-Mercaptolactate + NAD+ <=> Mercaptopyruvate + NADH + H+ (R03104, EC 1.1.1.27). Catalysed by L-lactate dehydrogenase: Moth_1826.
UDP-N-acetylmuramoyl-L-alanine <=> UDP-N-acetylmuramate. ATP + UDP-N-acetylmuramate + L-Alanine <=> ADP + Orthophosphate + UDP-N-acetylmuramoyl-L-alanine (R03193, EC 6.3.2.8). Catalysed by UDP-N-acetylmuramate--alanine ligase: Moth_0844.
O-Acetyl-L-homoserine <=> L-Cystathionine. O-Acetyl-L-homoserine + L-Cysteine <=> L-Cystathionine + Acetate (R03217, EC 2.5.1.48). Catalysed by cystathionine gamma-synthase: Moth_1989.
2',3'-Cyclic AMP <=> 3'-AMP. 2',3'-Cyclic AMP + H2O <=> 3'-AMP (R03537, EC 3.1.4.16). Catalysed by 2',3'-cyclic-nucleotide 2'-phosphodiesterase: Moth_1083.
3'-AMP <=> Adenosine. 3'-AMP + H2O <=> Adenosine + Orthophosphate (R01562, EC 3.1.3.6). Catalysed by 5'/3'-nucleotidase: Moth_1144.
2',3'-Cyclic UMP <=> 3'-UMP. 2',3'-Cyclic UMP + H2O <=> 3'-UMP (R03538, EC 3.1.4.16). Catalysed by 2',3'-cyclic-nucleotide 2'-phosphodiesterase: Moth_1083.
3'-UMP <=> Uridine. 3'-UMP + H2O <=> Uridine + Orthophosphate (R01877, EC 3.1.3.6). Catalysed by 5'/3'-nucleotidase: Moth_1144.
Cyanate <=> Carbamate. Cyanate + H+ + HCO3- <=> CO2 + Carbamate (R03546, EC 4.2.1.104). Catalysed by cyanate lyase: Moth_2054.
Carbamate <=> Carbamoyl phosphate. ATP + Carbamate <=> ADP + Carbamoyl phosphate (R01395, EC 2.7.2.2, 6.3.5.5). Catalysed by carbamate kinase: Moth_1948, Moth_2117; carbamoyl-phosphate synthase large subunit: Moth_0753, Moth_0882; carbamoyl-phosphate synthase small subunit: Moth_0881.
D-Allose 6-phosphate <=> D-Allulose 6-phosphate (R09030, EC 5.3.1.6). Catalysed by ribose 5-phosphate isomerase B: Moth_2392.
Hydrogen selenide <=> Selenophosphoric acid. ATP + Hydrogen selenide + H2O <=> AMP + Selenophosphoric acid + Orthophosphate (R03595, EC 2.7.9.3). Catalysed by selenide, water dikinase: Moth_1625.
Selenophosphoric acid <=> L-Selenocysteinyl-tRNA(Sec). L-Seryl-tRNA(Sec) + Selenophosphoric acid <=> L-Selenocysteinyl-tRNA(Sec) + Orthophosphate (R08219, EC 2.9.1.1). Catalysed by L-seryl-tRNA(Ser) seleniumtransferase: Moth_2504.
Glutaminyl-tRNA <=> L-Glutamyl-tRNA(Gln). Glutaminyl-tRNA + L-Glutamate + Orthophosphate + ADP <=> L-Glutamyl-tRNA(Gln) + L-Glutamine + ATP + H2O (R03905, EC 6.3.5.7). Catalysed by aspartyl-tRNA(Asn)/glutamyl-tRNA(Gln) amidotransferase subunit A: Moth_2009; aspartyl-tRNA(Asn)/glutamyl-tRNA(Gln) amidotransferase subunit B: gatB (Moth_2008); aspartyl-tRNA(Asn)/glutamyl-tRNA(Gln) amidotransferase subunit C: Moth_2010.
2',3'-Cyclic CMP <=> 3'-CMP. 2',3'-Cyclic CMP + H2O <=> 3'-CMP (R03929, EC 3.1.4.16). Catalysed by 2',3'-cyclic-nucleotide 2'-phosphodiesterase: Moth_1083.
3'-CMP <=> Cytidine. 3'-CMP + H2O <=> Cytidine + Orthophosphate (R02370, EC 3.1.3.6). Catalysed by 5'/3'-nucleotidase: Moth_1144.
Phenylpropanoate <=> trans-Cinnamate. Phenylpropanoate + NAD+ <=> trans-Cinnamate + NADH + H+ (R02252, EC 1.3.1.31). Catalysed by 2-enoate reductase: Moth_2056.
L-Selenocysteine <=> L-Selenocystathionine. O-Phosphorylhomoserine + L-Selenocysteine <=> L-Selenocystathionine + Orthophosphate (R04944, EC 2.5.1.48). Catalysed by cystathionine gamma-synthase: Moth_1989.
L-Selenocystathionine <=> Selenohomocysteine. L-Selenocystathionine + H2O <=> Selenohomocysteine + Ammonia + Pyruvate (R04941, EC 4.4.1.13). Catalysed by cysteine-S-conjugate beta-lyase: Moth_1990.
Selenohomocysteine <=> L-Selenomethionine. Selenohomocysteine + 5-Methyltetrahydropteroyltri-L-glutamate <=> L-Selenomethionine + Tetrahydropteroyltri-L-glutamate (R09365, EC 2.1.1.13). Catalysed by 5-methyltetrahydrofolate--homocysteine methyltransferase: Moth_1207, Moth_2115.
L-Selenomethionine <=> Selenomethionyl-tRNA(Met). ATP + L-Selenomethionine + tRNA(Met) <=> AMP + Diphosphate + Selenomethionyl-tRNA(Met) (R04773, EC 6.1.1.10). Catalysed by methionyl-tRNA synthetase: Moth_0048.
L-Selenocysteine <=> L-Selenocystathionine. O-Succinyl-L-homoserine + L-Selenocysteine <=> L-Selenocystathionine + Succinate (R04946, EC 2.5.1.48). Catalysed by cystathionine gamma-synthase: Moth_1989.
2',3'-Cyclic GMP <=> Guanosine 3'-phosphate. 2',3'-Cyclic GMP + H2O <=> Guanosine 3'-phosphate (R05135, EC 3.1.4.16). Catalysed by 2',3'-cyclic-nucleotide 2'-phosphodiesterase: Moth_1083.
Guanosine 3'-phosphate <=> Guanosine. Guanosine 3'-phosphate + H2O <=> Guanosine + Orthophosphate (R02148, EC 3.1.3.6). Catalysed by 5'/3'-nucleotidase: Moth_1144.
trans-3-Chloroallyl aldehyde <=> trans-3-Chloro-2-propene-1-ol. trans-3-Chloro-2-propene-1-ol + NAD+ <=> trans-3-Chloroallyl aldehyde + NADH + H+ (R05233, EC 1.1.1.1). Catalysed by alcohol dehydrogenase: Moth_1911.
cis-3-Chloroallyl aldehyde <=> cis-3-Chloro-2-propene-1-ol. cis-3-Chloro-2-propene-1-ol + NAD+ <=> cis-3-Chloroallyl aldehyde + NADH + H+ (R05234, EC 1.1.1.1). Catalysed by alcohol dehydrogenase: Moth_1911.
Cyanuric acid <=> 1-Carboxybiuret. Cyanuric acid + H2O <=> 1-Carboxybiuret (R12332, EC 3.5.2.15). Catalysed by cyanuric acid amidohydrolase: Moth_2120.
Cobalt-precorrin 3 <=> Cobalt-precorrin 4. Cobalt-precorrin 3 + S-Adenosyl-L-methionine <=> Cobalt-precorrin 4 + S-Adenosyl-L-homocysteine (R05809, EC 2.1.1.131). Catalysed by precorrin-3B C17-methyltransferase / cobalt-factor III methyltransferase: Moth_1094.
(R)-Lipoate <=> Lipoyl-AMP. ATP + (R)-Lipoate <=> Diphosphate + Lipoyl-AMP (R07770, EC 6.3.1.20). Catalysed by lipoate---protein ligase: Moth_0443.
Propane-1,2-diol <=> Hydroxyacetone. Propane-1,2-diol + NAD+ <=> Hydroxyacetone + NADH + H+ (R10717, EC 1.1.1.6). Catalysed by glycerol dehydrogenase: Moth_0464.
(S)-2-Aminobutanoate <=> 2-Oxobutanoate. (S)-2-Aminobutanoate + 2-Oxoglutarate <=> 2-Oxobutanoate + L-Glutamate (R10991, EC 2.6.1.42). Catalysed by branched-chain amino acid aminotransferase: Moth_2260.
(R)-Lipoate <=> Enzyme N6-(lipoyl)lysine. ATP + (R)-Lipoate + [Lipoyl-carrier protein]-L-lysine <=> Protein N6-(lipoyl)lysine + AMP + Diphosphate (R11143, EC 6.3.1.20). Catalysed by lipoate---protein ligase: Moth_0443.
Acyl-[acyl-carrier protein] <=> Acyl phosphate. Acyl-[acyl-carrier protein] + Orthophosphate <=> Acyl phosphate + Acyl-carrier protein (R12240, EC 2.3.1.274). Catalysed by phosphate acyltransferase: Moth_0944.
(R)-Lipoate <=> Lipoylprotein. ATP + (R)-Lipoate + Glycine cleavage system H <=> Lipoylprotein + AMP + Diphosphate (R12433, EC 6.3.1.20). Catalysed by lipoate---protein ligase: Moth_0443.
Dihydrolipoate <=> Dihydrolipoyl-AMP. ATP + Dihydrolipoate <=> Dihydrolipoyl-AMP + Diphosphate (R12434). Catalysed by lipoate---protein ligase: Moth_0443.
Acyl-[acyl-carrier protein] + Malonyl-[acyl-carrier protein] <=> 3-Oxoacyl-[acyl-carrier protein] + CO2 + Acyl-carrier protein (R02768, EC 2.3.1.179). Catalysed by 3-oxoacyl-[acyl-carrier-protein] synthase II: Moth_0950.

## Other genes on the map
Moth_2384: ATP synthase F0 subcomplex [K02108]
Moth_2382: ATP synthase F0 subcomplex [K02109]
Moth_2383: ATP synthase F0 subcomplex [K02110]
Moth_2380: ATP synthase F1 subcomplex alpha subunit [K02111; EC 7.1.2.2, 7.2.2.1]
Moth_2378: ATP synthase F1 subcomplex beta subunit [K02112; EC 7.1.2.2, 7.2.2.1]
Moth_2381: ATP synthase F1 subcomplex delta subunit [K02113]
Moth_2377: ATP synthase F1 subcomplex epsilon subunit [K02114]
Moth_2379: ATP synthase F1 subcomplex gamma subunit [K02115]
Moth_0911: cell elongation-specific peptidoglycan D,D-transpeptidase [K05364]
Moth_1710: Penicillin-binding protein 1A [K05366; EC 2.4.99.28, 3.4.16.4]
Moth_0540: peptidoglycan glycosyltransferase [K05515; EC 3.4.16.4]
Moth_1058: Serine-type D-Ala-D-Ala carboxypeptidase [K07258; EC 3.4.16.4]
Moth_1357: Serine-type D-Ala-D-Ala carboxypeptidase [K07258; EC 3.4.16.4]
Moth_1499: Serine-type D-Ala-D-Ala carboxypeptidase [K07258; EC 3.4.16.4]
Moth_0837: Stage V sporulation protein [K08384]
Moth_0024: thiosulfate dehydrogenase (quinone) large subunit [K16937; EC 1.8.5.2]
Moth_0386: conserved hypothetical protein [K25916; EC 2.1.1.382]
Moth_1317: conserved hypothetical protein [K25916; EC 2.1.1.382]

## Modules complete in this genome
Lysine biosynthesis, DAP aminotransferase pathway, aspartate => lysine (M00527)
Valine/isoleucine biosynthesis, pyruvate => valine / 2-oxobutanoate => isoleucine (M00019)
Cysteine biosynthesis, serine => cysteine (M00021)
Shikimate pathway, phosphoenolpyruvate + erythrose-4P => chorismate (M00022)
Tryptophan biosynthesis, chorismate => tryptophan (M00023)
C10-C20 isoprenoid biosynthesis, bacteria (M00364)
Histidine biosynthesis, PRPP => histidine (M00026)
Ornithine biosynthesis, glutamate => ornithine (M00028)
Adenine ribonucleotide biosynthesis, IMP => ADP,ATP (M00049)
Guanine ribonucleotide biosynthesis, IMP => GDP,GTP (M00050)
Pyrimidine ribonucleotide biosynthesis, UMP => UDP/UTP,CDP/CTP (M00052)
beta-Oxidation, acyl-CoA synthesis (M00086)
Polyamine biosynthesis, arginine => agmatine => putrescine => spermidine (M00133)
C1-unit interconversion, prokaryotes (M00140)
Citrate cycle, first carbon oxidation, oxaloacetate => 2-oxoglutarate (M00010)
Glycolysis, core module involving three-carbon compounds (M00002)
Gluconeogenesis, oxaloacetate => fructose-6P (M00003)
PRPP biosynthesis, ribose-5P => PRPP (M00005)
Glycolysis (Embden-Meyerhof pathway), glucose => pyruvate (M00001)
Reductive acetyl-CoA pathway (Wood-Ljungdahl pathway) (M00377)
Pentose phosphate pathway, non-oxidative phase, fructose-6P => ribose-5P (M00007)
Proline biosynthesis, glutamate => proline (M00015)
Methionine biosynthesis, aspartate => homoserine => methionine (M00017)
Threonine biosynthesis, aspartate => homoserine => threonine (M00018)
Coenzyme A biosynthesis, pantothenate => CoA (M00120)
C5 isoprenoid biosynthesis, non-mevalonate pathway (M00096)
Glycine cleavage system (M00621)
F-type ATPase, prokaryotes and chloroplasts (M00157)
Phosphate acetyltransferase-acetate kinase pathway, acetyl-CoA => acetate (M00579)
Leucine biosynthesis, 2-oxoisovalerate => 2-oxoisocaproate (M00432)
Fatty acid biosynthesis, elongation (M00083)
Pyruvate oxidation, pyruvate => acetyl-CoA (M00307)
Arginine biosynthesis, ornithine => arginine (M00844)
Heme biosynthesis, archaea, siroheme => heme (M00847)
UDP-GlcNAc biosynthesis, prokaryotes, Fru-6P => UDP-GlcNAc (M00909)
Adenine ribonucleotide degradation, AMP => Urate (M00958)
Pyridoxal phosphate biosynthesis, R5P + glyceraldehyde-3P + glutamine => pyridoxal-P (M00916)
Thiamine salvage pathway, HMP/HET => TMP (M00899)
UDP-MurNAc biosynthesis, Fru-6P => UDP-MurNAc (M00995)
GDP-Man biosynthesis, Fru-6P => GDP-Man (M01000)

## Related pathways
Glycolysis / Gluconeogenesis; Citrate cycle (TCA cycle); Pentose phosphate pathway; Pentose and glucuronate interconversions; Fructose and mannose metabolism; Galactose metabolism; Fatty acid biosynthesis; Fatty acid degradation; Ubiquinone and other terpenoid-quinone biosynthesis; Oxidative phosphorylation; Arginine biosynthesis; Purine metabolism; Pyrimidine metabolism; Alanine, aspartate and glutamate metabolism; Glycine, serine and threonine metabolism; Monobactam biosynthesis; Cysteine and methionine metabolism; Valine, leucine and isoleucine degradation; Valine, leucine and isoleucine biosynthesis; Lysine biosynthesis; Lysine degradation; Arginine and proline metabolism; Carbapenem biosynthesis; Histidine metabolism; Tyrosine metabolism; Phenylalanine metabolism; Benzoate degradation; Tryptophan metabolism; Phenylalanine, tyrosine and tryptophan biosynthesis; Novobiocin biosynthesis; beta-Alanine metabolism; Taurine and hypotaurine metabolism; Selenocompound metabolism; D-Amino acid metabolism; Glutathione metabolism; Starch and sucrose metabolism; Amino sugar and nucleotide sugar metabolism; Streptomycin biosynthesis; Polyketide sugar unit biosynthesis; O-Antigen nucleotide sugar biosynthesis; O-Antigen repeat unit biosynthesis; Exopolysaccharide biosynthesis; Peptidoglycan biosynthesis; Teichoic acid biosynthesis; Glycerolipid metabolism; Glycerophospholipid metabolism; Pyruvate metabolism; Dioxin degradation; Xylene degradation; Chloroalkane and chloroalkene degradation; Naphthalene degradation; Aminobenzoate degradation; Glyoxylate and dicarboxylate metabolism; Nitrotoluene degradation; Propanoate metabolism; Butanoate metabolism; C5-Branched dibasic acid metabolism; One carbon pool by folate; Methane metabolism; Carbon fixation by Calvin cycle; Other carbon fixation pathways; Thiamine metabolism; Riboflavin metabolism; Vitamin B6 metabolism; Nicotinate and nicotinamide metabolism; Pantothenate and CoA biosynthesis; Biotin metabolism; Lipoic acid metabolism; Folate biosynthesis; Porphyrin metabolism; Terpenoid backbone biosynthesis; Nitrogen metabolism; Sulfur metabolism; Biosynthesis of various plant secondary metabolites
